KBase model GCF_000058485.1: Biotin metabolism
Organism: Frankia alni ACN14a
3 reactions and 3 genes.
The model file names no subsystems; reactions are grouped by the subsystem or pathway that their identifiers have in BiGG, VMH, KEGG or MetaCyc, so a group may be only a fragment of its pathway.

1. 6-Carboxyhexanoyl-CoA:L-alanine C-carboxyhexanoyltransferase (decarboxylating) (rxn02297_c0), EC 2.3.1.47
   L-Alanine + H+ + Pimeloyl-CoA -> CoA + CO2 + 8-Amino-7-oxononanoate  (cytosol)
   Genes: FRAAL_RS26140

2. S-Adenosyl-L-methionine:8-amino-7-oxononanoate aminotransferase (rxn02312_c0), EC 2.6.1.62
   S-Adenosyl-L-methionine + 8-Amino-7-oxononanoate <-> 7-8-Diaminononanoate + S-Adenosyl-4-methylthio-2-oxobutanoate  (cytosol)
   Genes: FRAAL_RS10025

3. 7,8-Diaminononanoate:carbon-dioxide cyclo-ligase (rxn02277_c0), EC 6.3.3.3
   ATP + CO2 + 7-8-Diaminononanoate -> ADP + Phosphate + 3 H+ + Dethiobiotin  (cytosol)
   Genes: FRAAL_RS26145